blankName (QuantitativeBiology/ai-hackathon-humangem): genome-scale metabolic model of Homo sapiens
File medium-73c0354fe907c4c2_human1-1.19.0_P1.xml.gz in the GitHub repository QuantitativeBiology/ai-hackathon-humangem.
release_status: release candidate (P1 per D11; built before T1)
model_id: medium-73c0354fe907c4c2
medium: M2(f=1) DMEM:F12+cortisol+ethanolamine+phosphoethanolamine+triiodothyronine|serum-free
medium_source_tier: onboarded_sensitivity:3
git_commit: 9884a35fd81946e09fb6eba7c69126b4ec5448fa
input_shas: {"data/Human1/data/metabolicTasks/metabolicTasks_Essential.txt": "d0c58503fc44d1eb49ea1b89f4cc90930a06bcd2c3972083c0986cfb126a0f18", "data/Human1/model/Human-GEM.xml": "5aa161fbd52e79051dc445d87965db0716219d95ef1a6f0a8c5bd51fd60e075c", "data/depmap/Model.csv": "65eb1895800e71a963a3ab56e5d08c8d006cb0d9e7aa68f7e34a3810a2a3cbc7", "results/m6/scores/line_assignment.tsv": "ab0faa7b5b4e8f2638fa814d20a967f53edde7b82baa792d1dd3f9807e734858", "results/m6/scores/w3_mev.tsv": "4fe6bb5a8dc5f4cb22319287ccb9749cf267674bc22f215240058f236331fefd", "results/m6/sweeps/catalog.tsv": "c7b906bf2b31340fcab1f5ac0510a2916bcaadc822383a0125911048721d9cb2", "results/m6/sweeps/ratio_r_human1.parquet": "71267b89b247793898f6e0441612e83dab223c53a9e14b6c5fe95c3cf17b7f18", "results/w2/controls/line_sweeps.tsv": "404018a7ec576e3dcb1d0467f758dcf9653715e286636c5ee5119f5cb21af42e", "results/w2/floor/floor.tsv": "7f6f44ddbd1d82944560d7815f520bc904d41430d945d34d412e8da72434a4b2", "results/w2/floor/floor_mult.tsv": "c691d206f1c1b33ed5668b3e82b1ea71f10eee5f9927e2a7127300d4fbbc5e7b", "results/w2/floor/requirements.tsv": "8365032f180e4dd050ceeca50abae69f7211da5d52f5decb56c40dba2f5b74cc", "results/w2/ko/ratio_r_human1.parquet": "e8050295406794d739b071f669992063f03bebe6f98b47c296803bfe192722ad", "results/w2/media_library/compositions.tsv": "1ae56834254ba1991d25461e1d950962e00f6cd23a5f2ce0c72832d2b2cd8326", "results/w2/media_library/exchange_map.tsv": "b38111abb246e55955b4ca6b65869a3d8e0d84136679ab7c07f7549bf
repaired_reactions: none (generic parent; no context family, nothing pruned or re-opened)
flags: W3-D1;W2-SHUF;W2-MOPEN

The model has 12971 reactions, 8455 metabolites and 2887 genes. Metabolites by compartment: cytosol 3341, extracellular 1660, endoplasmic reticulum 971, mitochondria 931, peroxisome 507, lysosome 452, Golgi apparatus 361, nucleus 212, inner mitochondria 20.

Subsystems (reactions, genes):
- Transport reactions: 4157, 563
- Exchange/demand reactions: 1658, 0
- Drug metabolism: 572, 55
- Fatty acid oxidation: 441, 70
- Bile acid biosynthesis: 256, 94
- Peptide metabolism: 242, 0
- Formation and hydrolysis of cholesterol esters: 179, 4
- Leukotriene metabolism: 170, 199
- Isolated: 158, 524
- Xenobiotics metabolism: 158, 110
- Phenylalanine, tyrosine and tryptophan biosynthesis: 157, 133
- Arachidonic acid metabolism: 138, 107
- Carnitine shuttle (endoplasmic reticular): 131, 7
- Sphingolipid metabolism: 131, 130
- Nucleotide metabolism: 125, 151
- Carnitine shuttle (mitochondrial): 112, 8
- Purine metabolism: 109, 136
- Glycerophospholipid metabolism: 102, 106
- Arginine and proline metabolism: 99, 58
- N-glycan metabolism: 95, 69
- Inositol phosphate metabolism: 93, 101
- Retinol metabolism: 93, 129
- Steroid metabolism: 92, 88
- Miscellaneous: 80, 95
- Tyrosine metabolism: 78, 60
- Pyrimidine metabolism: 76, 71
- Glycerolipid metabolism: 76, 65
- Keratan sulfate degradation: 76, 13
- Fatty acid biosynthesis: 75, 27
- Omega-3 fatty acid metabolism: 74, 52
- Prostaglandin biosynthesis: 71, 49
- Acyl-CoA hydrolysis: 68, 9
- Fatty acid activation (cytosolic): 67, 16
- Estrogen metabolism: 66, 68
- Folate metabolism: 64, 18
- Glycine, serine and threonine metabolism: 63, 59
- Eicosanoid metabolism: 60, 42
- Cholesterol metabolism: 60, 31
- Omega-6 fatty acid metabolism: 59, 38
- Keratan sulfate biosynthesis: 59, 22
- Carnitine shuttle (cytosolic): 57, 3
- Beta oxidation of even-chain fatty acids (mitochondrial): 57, 14
- Fatty acid activation (endoplasmic reticular): 55, 10
- Valine, leucine, and isoleucine metabolism: 53, 68
- Glycosphingolipid biosynthesis-lacto and neolacto series: 51, 27
- Vitamin E metabolism: 51, 55
- Fatty acid metabolism: 51, 7
- Beta oxidation of even-chain fatty acids (peroxisomal): 50, 9
- Blood group biosynthesis: 49, 16
- Pool reactions: 48, 11
- Cysteine and methionine metabolism: 46, 43
- Chondroitin / heparan sulfate biosynthesis: 45, 43
- Glycolysis / Gluconeogenesis: 44, 73
- Chondroitin sulfate degradation: 44, 17
- Lysine metabolism: 42, 49
- Alanine, aspartate and glutamate metabolism: 41, 35
- Starch and sucrose metabolism: 38, 31
- Amino sugar and nucleotide sugar metabolism: 38, 32
- Beta oxidation of unsaturated fatty acids (n-9) (peroxisomal): 38, 9
- Beta oxidation of odd-chain fatty acids (mitochondrial): 38, 11
- Glycosphingolipid biosynthesis-ganglio series: 37, 25
- Androgen metabolism: 36, 23
- Nicotinate and nicotinamide metabolism: 36, 46
- Protein degradation: 35, 20
- Linoleate metabolism: 35, 63
- Pyruvate metabolism: 34, 47
- Tricarboxylic acid cycle and glyoxylate/dicarboxylate metabolism: 34, 47
- Vitamin D metabolism: 34, 10
- Bile acid recycling: 33, 16
- Fatty acid biosynthesis (even-chain): 32, 6
- Fatty acid biosynthesis (unsaturated): 32, 15
- Glycosylphosphatidylinositol (GPI)-anchor biosynthesis: 31, 28
- Heparan sulfate degradation: 30, 13
- Fatty acid biosynthesis (odd-chain): 29, 1
- Porphyrin metabolism: 28, 22
- Cholesterol biosynthesis 1 (Bloch pathway): 27, 19
- Biopterin metabolism: 27, 12
- Pentose phosphate pathway: 26, 27
- Propanoate metabolism: 25, 43
- Glycosphingolipid metabolism: 25, 75
- Pantothenate and CoA metabolism: 25, 13
- Protein assembly: 24, 13
- Fructose and mannose metabolism: 23, 32
- Metabolism of other amino acids: 23, 28
- Beta oxidation of poly-unsaturated fatty acids (mitochondrial): 22, 8
- Galactose metabolism: 21, 26
- Aminoacyl-tRNA biosynthesis: 21, 21
- Acylglycerides metabolism: 21, 38
- Beta oxidation of unsaturated fatty acids (n-9) (mitochondrial): 21, 12
- Histidine metabolism: 20, 56
- Fatty acid elongation (even-chain): 20, 15
- Beta oxidation of phytanic acid (peroxisomal): 20, 13
- Serotonin and melatonin biosynthesis: 20, 54
- Phosphatidylinositol phosphate metabolism: 20, 22
- O-glycan metabolism: 19, 31
- Beta oxidation of di-unsaturated fatty acids (n-6) (peroxisomal): 18, 9
- Beta oxidation of di-unsaturated fatty acids (n-6) (mitochondrial): 18, 13
- Terpenoid backbone biosynthesis: 18, 15
- Artificial reactions: 18, 0
- Tryptophan metabolism: 17, 21
- Glutathione metabolism: 17, 32
- Beta oxidation of unsaturated fatty acids (n-7) (mitochondrial): 17, 12
- Pentose and glucuronate interconversions: 16, 14
- Beta-alanine metabolism: 16, 20
- Cholesterol biosynthesis 3 (Kandustch-Russell pathway): 16, 9
- Ether lipid metabolism: 16, 43
- Ascorbate and aldarate metabolism: 15, 10
- Beta oxidation of branched-chain fatty acids (mitochondrial): 13, 9
- Fatty acid elongation (odd-chain): 12, 15
- Fatty acid desaturation (even-chain): 12, 5
- Biotin metabolism: 12, 2
- Dietary fiber binding: 12, 0
- Glycosphingolipid biosynthesis-globo series: 11, 15
- Glucocorticoid biosynthesis: 11, 8
- Vitamin B6 metabolism: 11, 7
- Sulfur metabolism: 10, 10
- Oxidative phosphorylation: 10, 106
- ROS detoxification: 10, 4
- Ubiquinone synthesis: 10, 3
- Vitamin A metabolism: 10, 8
- Butanoate metabolism: 9, 18
- C5-branched dibasic acid metabolism: 9, 6
- Protein modification: 8, 8
- Carnitine shuttle (peroxisomal): 8, 7
- Beta oxidation of unsaturated fatty acids (n-7) (peroxisomal): 8, 9
- Riboflavin metabolism: 7, 13
- Thiamine metabolism: 7, 6
- Phenylalanine metabolism: 6, 3
- Lipoic acid metabolism: 4, 3
- Cholesterol biosynthesis 2: 4, 3
- Vitamin B12 metabolism: 4, 2
- Ubiquinone and other terpenoid-quinone biosynthesis: 4, 1
- Heme degradation: 3, 3
- Fatty acid desaturation (odd-chain): 2, 2
- Alkaloids biosynthesis: 2, 0
- Vitamin C metabolism: 2, 3
- Vitamin B2 metabolism: 2, 2
- Hippurate metabolism: 2, 0
- octane oxidation: 2, 3
- Toluene degradation: 2, 1
- Insect hormone biosynthesis: 2, 1
- Beta oxidation of odd-chain fatty acids (peroxisomal): 1, 0
- Glyoxylate and dicarboxylate metabolism: 1, 2
- Urea cycle: 1, 0
- Triacylglycerol synthesis: 1, 0
- Fatty acid degradation: 1, 1
- Pentose Phosphate Pathway: 1, 2

Biomass reaction Generic Human Biomass Reaction: 0.505626 alanine [cytosol] + 0.35926 arginine [cytosol] + 0.279425 asparagine [cytosol] + 0.352607 aspartate [cytosol] + 20.7045 ATP [cytosol] + 0.020401 cholesterol [cytosol] + 0.011658 CL pool [cytosol] + 0.039036 CTP [cytosol] + 0.046571 cysteine [cytosol] + 0.013183 dATP [nucleus] + 0.009442 dCTP [nucleus] + 0.009898 dGTP [nucleus] + 0.013091 dTTP [nucleus] + 0.275194 glucose-6-phosphate [cytosol] + 0.385872 glutamate [cytosol] + 0.325996 glutamine [cytosol] + 0.538891 glycine [cytosol] + 0.036117 GTP [cytosol] + 20.6508 H2O [cytosol] + 0.126406 histidine [cytosol] + 0.286078 isoleucine [cytosol] + 0.545544 leucine [cytosol] + 0.592114 lysine [cytosol] + 0.153018 methionine [cytosol] + 0.154463 PC-LD pool [cytosol] + 0.055374 PE-LD pool [cytosol] + 0.259466 phenylalanine [cytosol] + 0.023315 PI pool [cytosol] + 0.412484 proline [cytosol] + 0.005829 PS-LD pool [cytosol] + 0.392525 serine [cytosol] + 0.017486 SM pool [cytosol] + 0.31269 threonine [cytosol] + 0.013306 tryptophan [cytosol] + 0.159671 tyrosine [cytosol] + 0.053446 UTP [cytosol] + 0.352607 valine [cytosol] + 0.002914 PG-CL pool [cytosol] => 20.6508 ADP [cytosol] + 20.6508 H+ [cytosol] + 20.6508 Pi [cytosol] + biomass [cytosol]

Biomass reaction Biomass maintenance reaction without replication precursors: 0.50563 alanine + 0.35926 arginine + 0.27942 asparagine + 0.35261 aspartate + 20.7045 ATP + 0.020401 cholesterol + 0.011658 CL pool + 0.039036 CTP + 0.046571 cysteine + 0.27519 glucose-6-phosphate + 0.38587 glutamate + 0.326 glutamine + 0.53889 glycine + 0.036117 GTP + 20.6508 H2O + 0.12641 histidine + 0.28608 isoleucine + 0.54554 leucine + 0.59211 lysine + 0.15302 methionine + 0.15446 PC-LD pool + 0.055374 PE-LD pool + 0.25947 phenylalanine + 0.023315 PI pool + 0.41248 proline + 0.005829 PS-LD pool + 0.39253 serine + 0.017486 SM pool + 0.31269 threonine + 0.013306 tryptophan + 0.15967 tyrosine + 0.053446 UTP + 0.35261 valine + 0.002914 PG-CL pool => 20.6508 ADP + 20.6508 H+ + 20.6508 Pi + biomass